1261061.4 (emmamglass/Gardnerella_Pangenome): Streptomycin biosynthesis
Organism: Gardnerella pickettii JCP7719
6 reactions and 8 genes.
The model file names no subsystems; reactions are grouped by the subsystem or pathway that their identifiers have in BiGG, VMH, KEGG or MetaCyc, so a group may be only a fragment of its pathway.
Identifiers like pmo:Pmob_0855 are KEGG genes, often of other species, which seem to stand in for this genome's matching genes.

- D-Glucose + ATP <=> ADP + H+ + D-glucose-6-phosphate in the cytosol. Hexokinase (EC 2.7.1.1, 2.7.1.2), encoded by pmo:Pmob_0855 or gvg:HMPREF0421_20174 or gvg:HMPREF0421_20897.
- NADPH + dTDP-4-oxo-L-rhamnose + H+ <=> NADP + dTDP-rhamnose in the cytosol. Dtdp-4-Dehydrorhamnose Reductase (EC 1.1.1.133), encoded by aos:AXE84_07825.
- 6-O-phosphonato-alpha-D-glucopyranose => Inositol 3-phosphate in the cytosol. 1D-myo-inositol-3-phosphate lyase (isomerizing) (EC 5.5.1.4), encoded by gvg:HMPREF0421_20264.
- H2O + Inositol 3-phosphate => Phosphate + L-Inositol in the cytosol. Myo-Inositol-1(Or 4)-Monophosphatase (EC 3.1.3.25), encoded by gvg:HMPREF0421_20796.
- Glucose-1-phosphate + TTP <=> PPi + dTDPglucose in the cytosol. Dttp:Alpha-D-Glucose-1-Phosphate Thymidylyltransferase (EC 2.7.7.24), encoded by gvg:HMPREF0421_20399.
- dTDPglucose => dTDP-4-oxo-6-deoxy-D-glucose + H2O in the cytosol. Dtdp-Glucose 4,6-Dehydratase (EC 4.2.1.46), encoded by gvh:HMPREF9231_1155.